Fatty acid biosynthesis in Nostoc sp. (strain PCC 7120 / UTEX 2576)
Subsystem of Path2Models BMID000000140330, a genome-scale metabolic model of Nostoc sp. (strain PCC 7120 / UTEX 2576). It holds 44 reactions and 14 genes.
The model assigns no subsystems; reactions are grouped by the KEGG pathway of their KEGG reaction, so a group may be only a fragment of its pathway. Arrows are two-way because the pipeline did not curate directions.

reaction | equation | compartment | EC | gene rule | PMID
R07765 | H(+) + NADH(2-) + (2E)-Octadecenoyl-[acp] <=> Octadecanoyl-[acyl-carrier protein] + NAD(+) | intracellular | 1.3.1.93 | all4391 | -
Acyl-[acyl-carrier-protein],hydrogen-donor:oxygen oxidoreductase | Oleoyl-[acyl-carrier protein] + 2 H2O + an oxidized electron acceptor <=> Octadecanoyl-[acyl-carrier protein] + AH2 + dioxygen | intracellular | 1.14.19.2 | all1599 or all4991 | -
Hexadecanoyl-[acyl-carrier protein]:malonyl-CoA C-acyltransferase(decarboxylating, oxoacyl- and enoyl-reducing) | H(+) + NADH(2-) + trans-Hexadec-2-enoyl-[acp] <=> NAD(+) + palmitoyl-[acyl-carrier protein] | intracellular | 1.3.1.9, 2.3.1.86 | all4391 | -
R07762 | CO(2) + 3-Oxostearoyl-[acp] + holo-[acyl-carrier protein] <=> carboxyacetyl-[acyl-carrier protein] + palmitoyl-[acyl-carrier protein] | intracellular | 2.3.1.179, 2.3.1.199, 2.3.1.41 | all4286 or alr3343 | -
Hexadecanoyl-[acyl-carrier protein:malonyl-CoA C-acyltransferase(decarboxylating, oxoacyl- and enoyl-reducing and thioester-hydrolysing) | H(+) + trans-Hexadec-2-enoyl-[acp] + NADPH <=> NADP(+) + palmitoyl-[acyl-carrier protein] | intracellular | 1.3.1.10, 2.3.1.85 | all4391 | -
R07763 | H(+) + 3-Oxostearoyl-[acp] + NADPH <=> 3-Hydroxyoctadecanoyl-[acp] + NADP(+) | intracellular | 1.1.1.100 | alr1894 | -
R07764 | H2O + (2E)-Octadecenoyl-[acp] <=> 3-Hydroxyoctadecanoyl-[acp] | intracellular | 4.2.1.134 | alr2271 | -
(3R)-3-Hydroxypalmitoyl-[acyl-carrier-protein]:NADP+ oxidoreductase | H(+) + 3-oxopalmitoyl-[acyl-carrier protein] + NADPH <=> (3R)-3-Hydroxypalmitoyl-[acyl-carrier protein] + NADP(+) | intracellular | 1.1.1.100, 2.3.1.85, 2.3.1.86 | alr1894 | -
(3R)-3-Hydroxypalmitoyl-[acyl-carrier-protein] hydro-lyase | H2O + trans-Hexadec-2-enoyl-[acp] <=> (3R)-3-Hydroxypalmitoyl-[acyl-carrier protein] | intracellular | 2.3.1.85, 2.3.1.86, 4.2.1.59, 4.2.1.61 | alr2271 | -
(3R)-3-Hydroxytetradecanoyl-[acyl-carrier-protein]:NADP+ oxidoreductase | H(+) + 3-Oxotetradecanoyl-[acp] + NADPH <=> (3R)-3-Hydroxytetradecanoyl-[acyl-carrier protein] + NADP(+) | intracellular | 1.1.1.100, 2.3.1.85, 2.3.1.86 | alr1894 | -
(3R)-3-Hydroxypalmitoyl-[acyl-carrier-protein] hydro-lyase | H2O + trans-Tetradec-2-enoyl-[acp] <=> (3R)-3-Hydroxytetradecanoyl-[acyl-carrier protein] | intracellular | 2.3.1.85, 2.3.1.86, 4.2.1.59, 4.2.1.61 | alr2271 | -
(3R)-3-Hydroxydodecanoyl-[acyl-carrier-protein]:NADP+ oxidoreductase | H(+) + 3-Oxododecanoyl-[acp] + NADPH <=> (R)-3-Hydroxydodecanoyl-[acp] + NADP(+) | intracellular | 1.1.1.100, 2.3.1.85, 2.3.1.86 | alr1894 | -
(3R)-3-Hydroxybutanoyl-[acyl-carrier-protein] hydro-lyase | H2O + trans-Dodec-2-enoyl-[acp] <=> (R)-3-Hydroxydodecanoyl-[acp] | intracellular | 2.3.1.85, 2.3.1.86, 4.2.1.58, 4.2.1.59, 4.2.1.60, 4.2.1.61 | alr2271 | -
(3R)-3-Hydroxydecanoyl-[acyl-carrier-protein]:NADP+ oxidoreductase | H(+) + 3-Oxodecanoyl-[acp] + NADPH <=> (3R)-3-Hydroxydecanoyl-[acyl-carrier protein] + NADP(+) | intracellular | 1.1.1.100, 2.3.1.85, 2.3.1.86 | alr1894 | -
(3R)-3-Hydroxybutanoyl-[acyl-carrier-protein] hydro-lyase | H2O + trans-Dec-2-enoyl-[acp] <=> (3R)-3-Hydroxydecanoyl-[acyl-carrier protein] | intracellular | 2.3.1.85, 2.3.1.86, 4.2.1.58, 4.2.1.59, 4.2.1.60, 4.2.1.61 | alr2271 | -
(3R)-3-Hydroxyoctanoyl-[acyl-carrier-protein]:NADP+ oxidoreductase | H(+) + 3-Oxooctanoyl-[acp] + NADPH <=> (3R)-3-Hydroxyoctanoyl-[acyl-carrier protein] + NADP(+) | intracellular | 1.1.1.100, 2.3.1.85, 2.3.1.86 | alr1894 | -
(3R)-3-Hydroxybutanoyl-[acyl-carrier-protein] hydro-lyase | H2O + trans-Oct-2-enoyl-[acp] <=> (3R)-3-Hydroxyoctanoyl-[acyl-carrier protein] | intracellular | 2.3.1.85, 2.3.1.86, 4.2.1.58, 4.2.1.59, 4.2.1.61 | alr2271 | -
(3R)-3-Hydroxyhexanoyl-[acyl-carrier-protein]:NADP+ oxidoreductase | H(+) + 3-Oxohexanoyl-[acp] + NADPH <=> (R)-3-Hydroxyhexanoyl-[acp] + NADP(+) | intracellular | 1.1.1.100, 2.3.1.85, 2.3.1.86 | alr1894 | -
(3R)-3-Hydroxybutanoyl-[acyl-carrier-protein] hydro-lyase | H2O + trans-Hex-2-enoyl-[acp] <=> (R)-3-Hydroxyhexanoyl-[acp] | intracellular | 2.3.1.85, 2.3.1.86, 4.2.1.58, 4.2.1.59 | alr2271 | -
(3R)-3-Hydroxybutanoyl-[acyl-carrier protein]:NADP+ oxidoreductase | H(+) + acetoacetyl-[acyl-carrier protein] + NADPH <=> NADP(+) + (3R)-3-Hydroxybutanoyl-[acyl-carrier protein] | intracellular | 1.1.1.100, 2.3.1.85, 2.3.1.86 | alr1894 | -
(3R)-3-Hydroxybutanoyl-[acyl-carrier-protein] hydro-lyase | H2O + But-2-enoyl-[acyl-carrier protein] <=> (3R)-3-Hydroxybutanoyl-[acyl-carrier protein] | intracellular | 4.2.1.58, 4.2.1.59 | alr2271 | -
Tetradecanoyl-[acyl-carrier protein]:malonyl-CoA C-acyltransferase(decarboxylating, oxoacyl- and enoyl-reducing and thioester-hydrolysing) | H(+) + trans-Tetradec-2-enoyl-[acp] + NADPH <=> NADP(+) + myristoyl-[acyl-carrier protein] | intracellular | 1.3.1.10, 2.3.1.85 | all4391 | -
Tetradecanoyl-[acyl-carrier protein]:malonyl-[acyl-carrier-protein] C-acyltransferase (decarboxylating) | CO(2) + 3-oxopalmitoyl-[acyl-carrier protein] + holo-[acyl-carrier protein] <=> carboxyacetyl-[acyl-carrier protein] + myristoyl-[acyl-carrier protein] | intracellular | 2.3.1.179, 2.3.1.180, 2.3.1.41, 2.3.1.85, 2.3.1.86 | all4286 or alr3343 | -
Acyl-[acyl-carrier-protein]:malonyl-[acyl-carrier-protein] C-acyltransferase (decarboxylating) | acetyl-[acyl-carrier protein] + carboxyacetyl-[acyl-carrier protein] <=> acetoacetyl-[acyl-carrier protein] + CO(2) + holo-[acyl-carrier protein] | intracellular | 2.3.1.179, 2.3.1.180, 2.3.1.41, 2.3.1.85, 2.3.1.86 | alr0239 or all4286 or alr3343 | -
acetyl-CoA:[acyl-carrier-protein] S-acetyltransferase | CoA + acetyl-[acyl-carrier protein] <=> acetyl-CoA(4-) + holo-[acyl-carrier protein] | intracellular | 2.3.1.179, 2.3.1.180, 2.3.1.38, 2.3.1.41, 2.3.1.85, 2.3.1.86 | alr0239 | -
dodecanoyl-[acyl-carrier-protein]:malonyl-[acyl-carrier-protein] C-acyltransferase (decarboxylating) | CO(2) + 3-Oxotetradecanoyl-[acp] + holo-[acyl-carrier protein] <=> carboxyacetyl-[acyl-carrier protein] + a dodecanoyl-[acp] | intracellular | 2.3.1.179, 2.3.1.180, 2.3.1.41, 2.3.1.85, 2.3.1.86 | all4286 or alr3343 | -
Dodecanoyl-[acyl-carrier protein]:malonyl-CoA C-acyltransferase(decarboxylating, oxoacyl- and enoyl-reducing) | H(+) + NADH(2-) + trans-Dodec-2-enoyl-[acp] <=> a dodecanoyl-[acp] + NAD(+) | intracellular | 1.3.1.9, 2.3.1.86 | all4391 | -
Dodecanoyl-[acyl-carrier protein]: malonyl-CoA C-acyltransferase(decarboxylating, oxoacyl- and enoyl-reducing and thioester-hydrolysing) | H(+) + trans-Dodec-2-enoyl-[acp] + NADPH <=> NADP(+) + a dodecanoyl-[acp] | intracellular | 1.3.1.10, 2.3.1.85 | all4391 | -
Decanoyl-[acyl-carrier protein]:malonyl-CoA C-acyltransferase(decarboxylating, oxoacyl- and enoyl-reducing and thioester-hydrolysing) | H(+) + trans-Dec-2-enoyl-[acp] + NADPH <=> decanoyl-[acyl-carrier protein] + NADP(+) | intracellular | 1.3.1.10, 2.3.1.85 | all4391 | -
Decanoyl-[acyl-carrier protein]:malonyl-[acyl-carrier-protein] C-acyltransferase (decarboxylating) | CO(2) + 3-Oxododecanoyl-[acp] + holo-[acyl-carrier protein] <=> decanoyl-[acyl-carrier protein] + carboxyacetyl-[acyl-carrier protein] | intracellular | 2.3.1.179, 2.3.1.180, 2.3.1.41, 2.3.1.85, 2.3.1.86 | all4286 or alr3343 | -
Decanoyl-[acyl-carrier protein]:malonyl-CoA C-acyltransferase(decarboxylating, oxoacyl- and enoyl-reducing) | H(+) + NADH(2-) + trans-Dec-2-enoyl-[acp] <=> decanoyl-[acyl-carrier protein] + NAD(+) | intracellular | 1.3.1.9, 2.3.1.86 | all4391 | -
Tetradecanoyl-[acyl-carrier protein]:malonyl-CoA C-acyltransferase(decarboxylating, oxoacyl- and enoyl-reducing) | H(+) + NADH(2-) + trans-Tetradec-2-enoyl-[acp] <=> myristoyl-[acyl-carrier protein] + NAD(+) | intracellular | 1.3.1.9, 2.3.1.86 | all4391 | -
Octanoyl-[acyl-carrier protein]:malonyl-CoA C-acyltransferase(decarboxylating, oxoacyl- and enoyl-reducing) | H(+) + NADH(2-) + trans-Oct-2-enoyl-[acp] <=> NAD(+) + octanoyl-[acyl-carrier protein] | intracellular | 1.3.1.9, 2.3.1.86 | all4391 | -
Hexanoyl-[acyl-carrier protein]:malonyl-CoA C-acyltransferase(decarboxylating, oxoacyl- and enoyl-reducing) | H(+) + NADH(2-) + trans-Hex-2-enoyl-[acp] <=> Hexanoyl-[acp] + NAD(+) | intracellular | 1.3.1.9, 2.3.1.86 | all4391 | -
hexanoyl-[acyl-carrier protein]:malonyl-[acyl-carrier-protein] C-acyltransferase (decarboxylating) | CO(2) + 3-Oxooctanoyl-[acp] + holo-[acyl-carrier protein] <=> carboxyacetyl-[acyl-carrier protein] + Hexanoyl-[acp] | intracellular | 2.3.1.179, 2.3.1.180, 2.3.1.41, 2.3.1.85, 2.3.1.86 | all4286 or alr3343 | -
Hexanoyl-[acyl-carrier protein]:oxoacyl- and enoyl-reducing and thioester-hydrolysing) | H(+) + trans-Hex-2-enoyl-[acp] + NADPH <=> Hexanoyl-[acp] + NADP(+) | intracellular | 1.3.1.10, 2.3.1.85 | all4391 | -
Octanoyl-[acyl-carrier protein]:malonyl-CoA C-acyltransferase(decarboxylating, oxoacyl- and enoyl-reducing and thioester-hydrolysing) | H(+) + trans-Oct-2-enoyl-[acp] + NADPH <=> NADP(+) + octanoyl-[acyl-carrier protein] | intracellular | 1.3.1.10, 2.3.1.85 | all4391 | -
Butyryl-[acyl-carrier protein]:malonyl-CoA C-acyltransferase(decarboxylating, oxoacyl- and enoyl-reducing and thioester-hydrolysing) | H(+) + But-2-enoyl-[acyl-carrier protein] + NADPH <=> Butyryl-[acp] + NADP(+) | intracellular | 1.3.1.10 | all4391 | -
butyryl-[acyl-carrier protein]:malonyl-[acyl-carrier-protein] C-acyltransferase (decarboxylating) | CO(2) + 3-Oxohexanoyl-[acp] + holo-[acyl-carrier protein] <=> carboxyacetyl-[acyl-carrier protein] + Butyryl-[acp] | intracellular | 2.3.1.179, 2.3.1.180, 2.3.1.41, 2.3.1.85, 2.3.1.86 | all4286 or alr3343 | -
Butyryl-[acyl-carrier protein]:malonyl-CoA C-acyltransferase(decarboxylating, oxoacyl- and enoyl-reducing) | H(+) + NADH(2-) + But-2-enoyl-[acyl-carrier protein] <=> Butyryl-[acp] + NAD(+) | intracellular | 1.3.1.9, 2.3.1.86 | all4391 | -
Octanoyl-[acyl-carrier protein]:malonyl-[acyl-carrier-protein] C-acyltransferase (decarboxylating) | CO(2) + 3-Oxodecanoyl-[acp] + holo-[acyl-carrier protein] <=> carboxyacetyl-[acyl-carrier protein] + octanoyl-[acyl-carrier protein] | intracellular | 2.3.1.179, 2.3.1.180, 2.3.1.41, 2.3.1.85, 2.3.1.86 | all4286 or alr3343 | -
Malonyl-CoA:[acyl-carrier-protein] S-malonyltransferase | CoA + carboxyacetyl-[acyl-carrier protein] <=> malonyl-CoA(5-) + holo-[acyl-carrier protein] | intracellular | 2.3.1.0, 2.3.1.39, 2.3.1.85, 2.3.1.86 | alr0240 | -
Acetyl-CoA:carbon-dioxide ligase (ADP-forming) | H(+) + malonyl-CoA(5-) + ADP + phosphate <=> acetyl-CoA(4-) + ATP + bicarbonate | intracellular | 6.4.1.2 | all2364 or all5057 or alr0939 or alr5285 | -
Palmitate:CoA ligase (AMP-forming) | diphosphate(3-) + AMP + palmitoyl-CoA <=> palmitate + CoA + ATP | intracellular | 6.2.1.12, 6.2.1.3 | alr3602 | -